universal_model_io (krotlkpt/D_glgC_FBA): Anaplerotic Reactions
Organism: an organism or community that the file does not name
13 reactions.
The model file names no subsystems; reactions are grouped by the subsystem or pathway that their identifiers have in BiGG, VMH, KEGG or MetaCyc, so a group may be only a fragment of its pathway.

reaction | equation | compartment | EC | gene rule | PMID
MCITSm: 2 methylcitrate synthase | H2O + Oxaloacetate + Propanoyl-CoA => 2-Methylcitrate + CoA + H+ | mitochondrion | 2.3.3.5 | - | -
MCITLm | 2-Methylcitrate => Pyruvate + Succinate | mitochondrion | 4.1.3.30 | - | -
ACONT3m: Aconitase  mitochondrial | 2-Methylcitrate => Methylisocitrate | mitochondrion | - | - | -
MCITL2m: Methylisocitrate lyase | Methylisocitrate => Pyruvate + Succinate | mitochondrion | 4.1.3.30 | - | -
ICL: Isocitrate lyase | Isocitrate => Glyoxylate + Succinate | cytosol | 4.1.3.1 | - | -
MALS: Malate synthase | Acetyl-CoA + Glyoxylate + H2O => CoA + H+ + L-Malate | cytosol | 2.3.3.9 | - | -
ME1: Malic enzyme (NAD) | L-Malate + NAD+ => CO2 + NADH + Pyruvate | cytosol | 1.1.1.38, 1.1.1.39 | - | -
ME2: Malic enzyme (NADP) | L-Malate + NADP+ => CO2 + NADPH + Pyruvate | cytosol | 1.1.1.40 | - | -
PPA: Inorganic diphosphatase | H2O + Diphosphate => H+ + 2 Phosphate | cytosol | 3.6.1.1 | - | -
PPA2: Inorganic triphosphatase | H2O + Inorganic triphosphate => H+ + Phosphate + Diphosphate | cytosol | 3.6.1.25 | - | -
MALSp: Malate synthase | Acetyl-CoA + Glyoxylate + H2O => CoA + H+ + L-Malate | peroxisome | 2.3.3.9 | - | -
PPC: Phosphoenolpyruvate carboxylase | CO2 + H2O + Phosphoenolpyruvate => H+ + Oxaloacetate + Phosphate | cytosol | 4.1.1.31 | - | -
PPCK: Phosphoenolpyruvate carboxykinase | ATP C10H12N5O13P3 + Oxaloacetate => ADP C10H12N5O10P2 + CO2 + Phosphoenolpyruvate | cytosol | 4.1.1.49 | - | -